Fatty acid degradation - Metallosphaera sedula Ron 12/II
KEGG pathway mpru00071
Organism: Metallosphaera sedula Ron 12/II (Prokaryotes > Archaea > Thermoproteota > Metallosphaera)
Projected from a reference pathway through KEGG orthologs, so not all of it need apply to this organism.
Class: Metabolism > Lipid metabolism

## Reactions
- Palmitoyl-CoA => trans-Hexadec-2-enoyl-CoA. Palmitoyl-CoA + FAD <=> trans-Hexadec-2-enoyl-CoA + FADH2 (R01279, EC 1.3.8.7). Catalysed by acyl-CoA dehydrogenase: DFR88_00415.
- trans-Hexadec-2-enoyl-CoA <=> (S)-3-Hydroxyhexadecanoyl-CoA. (S)-3-Hydroxyhexadecanoyl-CoA <=> trans-Hexadec-2-enoyl-CoA + H2O (R04738, EC 4.2.1.17). Catalysed by enoyl-CoA hydratase: DFR88_04685.
- Tetradecanoyl-CoA => trans-Tetradec-2-enoyl-CoA. Tetradecanoyl-CoA + FAD <=> trans-Tetradec-2-enoyl-CoA + FADH2 (R03990, EC 1.3.8.7). Catalysed by acyl-CoA dehydrogenase: DFR88_00415.
- trans-Tetradec-2-enoyl-CoA <=> (S)-3-Hydroxytetradecanoyl-CoA. (S)-3-Hydroxytetradecanoyl-CoA <=> trans-Tetradec-2-enoyl-CoA + H2O (R04740, EC 4.2.1.17). Catalysed by enoyl-CoA hydratase: DFR88_04685.
- Lauroyl-CoA => 2-trans-Dodecenoyl-CoA. Lauroyl-CoA + FAD <=> 2-trans-Dodecenoyl-CoA + FADH2 (R03857, EC 1.3.8.7). Catalysed by acyl-CoA dehydrogenase: DFR88_00415.
- 2-trans-Dodecenoyl-CoA <=> (S)-3-Hydroxydodecanoyl-CoA. (S)-3-Hydroxydodecanoyl-CoA <=> 2-trans-Dodecenoyl-CoA + H2O (R04170, EC 4.2.1.17). Catalysed by enoyl-CoA hydratase: DFR88_04685.
- Decanoyl-CoA => trans-Dec-2-enoyl-CoA. Decanoyl-CoA + FAD <=> trans-Dec-2-enoyl-CoA + FADH2 (R04754, EC 1.3.8.7). Catalysed by acyl-CoA dehydrogenase: DFR88_00415.
- trans-Dec-2-enoyl-CoA <=> (S)-Hydroxydecanoyl-CoA. (S)-Hydroxydecanoyl-CoA <=> trans-Dec-2-enoyl-CoA + H2O (R04744, EC 4.2.1.17). Catalysed by enoyl-CoA hydratase: DFR88_04685.
- Octanoyl-CoA => trans-Oct-2-enoyl-CoA. Octanoyl-CoA + FAD <=> trans-Oct-2-enoyl-CoA + FADH2 (R03777, EC 1.3.8.7). Catalysed by acyl-CoA dehydrogenase: DFR88_00415.
- trans-Oct-2-enoyl-CoA <=> (S)-3-Hydroxyoctanoyl-CoA. (S)-3-Hydroxyoctanoyl-CoA <=> trans-Oct-2-enoyl-CoA + H2O (R04746, EC 4.2.1.17). Catalysed by enoyl-CoA hydratase: DFR88_04685.
- Hexanoyl-CoA => trans-Hex-2-enoyl-CoA. Hexanoyl-CoA + FAD <=> trans-Hex-2-enoyl-CoA + FADH2 (R04751, EC 1.3.8.7). Catalysed by acyl-CoA dehydrogenase: DFR88_00415.
- trans-Hex-2-enoyl-CoA <=> (S)-Hydroxyhexanoyl-CoA. (S)-Hydroxyhexanoyl-CoA <=> trans-Hex-2-enoyl-CoA + H2O (R04749, EC 4.2.1.17). Catalysed by enoyl-CoA hydratase: DFR88_04685.
- 3-Oxohexanoyl-CoA <=> Butanoyl-CoA + Acetyl-CoA. Acetyl-CoA + Butanoyl-CoA <=> CoA + 3-Oxohexanoyl-CoA (R01177, EC 2.3.1.9). Catalysed by acetyl-CoA C-acetyltransferase: DFR88_03300, DFR88_04605, DFR88_04675, DFR88_05260, DFR88_05265, DFR88_10035, DFR88_11880.
- Butanoyl-CoA => Crotonoyl-CoA. Butanoyl-CoA + FAD <=> FADH2 + Crotonoyl-CoA (R01175, EC 1.3.8.7). Catalysed by acyl-CoA dehydrogenase: DFR88_00415.
- Crotonoyl-CoA <=> (S)-3-Hydroxybutanoyl-CoA. (S)-3-Hydroxybutanoyl-CoA <=> Crotonoyl-CoA + H2O (R03026, EC 4.2.1.17). Catalysed by enoyl-CoA hydratase: DFR88_04685.
- Acetoacetyl-CoA <=> Acetyl-CoA. 2 Acetyl-CoA <=> CoA + Acetoacetyl-CoA (R00238, EC 2.3.1.9). Catalysed by acetyl-CoA C-acetyltransferase: DFR88_03300, DFR88_04605, DFR88_04675, DFR88_05260, DFR88_05265, DFR88_10035, DFR88_11880.
- Hexadecanoic acid <=> Palmitoyl-CoA. ATP + Hexadecanoic acid + CoA <=> AMP + Palmitoyl-CoA + Diphosphate (R01280, EC 6.2.1.3). Catalysed by long-chain-fatty-acid---CoA ligase: DFR88_01435, DFR88_10200.
- Oxidized rubredoxin => Reduced rubredoxin. 2 Reduced rubredoxin + NAD+ + H+ <=> 2 Oxidized rubredoxin + NADH (R02000, EC 1.18.1.3). Catalysed by 3-phenylpropionate/trans-cinnamate dioxygenase ferredoxin reductase component: DFR88_04165.

## Modules complete in this genome
- beta-Oxidation, acyl-CoA synthesis (M00086)
